One subsystem of 359786.13 (emmamglass/PATHGENN), a genome-scale metabolic model of Staphylococcus aureus subsp. aureus JH9: 14 reactions and 11 genes.
The model file names no subsystems; reactions are grouped by the subsystem or pathway that their identifiers have in BiGG, VMH, KEGG or MetaCyc, so a group may be only a fragment of its pathway.
Identifiers like dex:HWD60_13890 are KEGG genes, often of other species, which seem to stand in for this genome's matching genes.

1. (S)-3-Hydroxyisobutyryl-CoA hydro-lyase, EC 4.2.1.17
   Methacrylyl-CoA + H2O <-> (S)-3-Hydroxyisobutyryl-CoA  (cytosol)
   Genes: dex:HWD60_13890

2. Enoyl-Coa Hydratase, 3-Hydroxyisovaleryl-Coa Forming, EC 4.2.1.17
   Dimethylacryloyl-CoA + H2O <-> 3-Hydroxyisovaleryl-CoA  (cytosol)
   Genes: dex:HWD60_13890

3. Unsaturated Acyl-Coa Hydratase, EC 4.2.1.17
   2-methyl-3-hydroxy-butyryl-CoA <-> Tiglyl-CoA + H2O  (cytosol)
   Genes: dex:HWD60_13890

4. (S)-Methylmalonate semialdehyde:NAD+ oxidoreductase, EC 1.2.1.3
   3-Oxo-2-methylpropanoate + H2O + NAD <-> Methylmalonate + NADH + 2 H+  (cytosol)
   Genes: sau:SA1924 or sah:SaurJH1_2010 or sau:SA0162

5. Acetyl-Coa C-Acyltransferase, EC 2.3.1.16, 2.3.1.9
   2-Methylacetoacetyl-CoA + CoA <-> Acetyl-CoA + Propionyl-CoA  (cytosol)
   Genes: sah:SaurJH1_0221

6. 3-Hydroxy-2-methylpropanoate:NAD+ oxidoreductase, EC 1.1.1.31, 1.1.1.35
   (2R)-3-hydroxy-2-methylpropanoate + NAD <-> (2S)-2-methyl-3-oxopropanoate + NADH + H+  (cytosol)
   Genes: rhj:HZY79_16025

7. Valine Transaminase, EC 2.6.1.42, 2.6.1.6
   L-Valine + 2-Oxoglutarate <-> L-Glutamate + 3-Methyl-2-oxobutanoate  (cytosol)
   Genes: sau:SA0512

8. Isoleucine Transaminase, EC 2.6.1.42
   L-Isoleucine + 2-Oxoglutarate <-> L-Glutamate + 3MOP  (cytosol)
   Genes: sau:SA0512

9. BRANCHED-CHAINAMINOTRANSFERLEU-RXN, EC 2.6.1.42, 2.6.1.6, 2.6.1.67
   L-Leucine + 2-Oxoglutarate <-> L-Glutamate + 4MOP  (cytosol)
   Genes: sau:SA0512

10. 3-methyl-2-oxobutanoate dehydrogenase, 4-Methyl-2-oxopentanoate transforming, EC 1.2.4.4
   4MOP + TPP + H+ <-> 3-Methyl-1-hydroxybutyl-TPP + CO2  (cytosol)
   Genes: sta:STHERM_c19760 or sau:SA1348 or sah:SaurJH1_1608

11. 3-methyl-2-oxobutanoate dehydrogenase, 3-Methyl-2-oxopentanoate transforming, EC 1.2.4.4
   3MOP + TPP + H+ <-> 2-Methyl-1-hydroxybutyl-TPP + CO2  (cytosol)
   Genes: sta:STHERM_c19760 or sau:SA1348 or sah:SaurJH1_1608

12. 3-methyl-2-oxobutanoate dehydrogenase, EC 1.2.4.4
   TPP + H+ + 3-Methyl-2-oxobutanoate <-> CO2 + 2-Methyl-1-hydroxypropyl-TPP  (cytosol)
   Genes: sta:STHERM_c19760 or sau:SA1348 or sah:SaurJH1_1608

13. 3-methyl-2-oxobutanoate dehydrogenase, 2-Methyl-1-hydroxypropyl-ThPP transforming, EC 1.2.4.4
   2-Methyl-1-hydroxypropyl-TPP + Lipoamide <-> TPP + S-(2-Methylpropionyl)-dihydrolipoamide  (cytosol)
   Genes: sta:STHERM_c19760 or sau:SA1348 or sah:SaurJH1_1608

14. Dihydrolipoyllysine-Residue (2-Methylpropanoyl)Transferase, Isobutyryl-Coa Forming, EC 2.3.1.168
   CoA + S-(2-Methylpropionyl)-dihydrolipoamide <-> Isobutyryl-CoA + Dihydrolipoamide  (cytosol)
   Genes: sau:SA1346

Genes: dex:HWD60_13890, sau:SA1924, sah:SaurJH1_2010, sau:SA0162, sah:SaurJH1_0221, rhj:HZY79_16025, sta:STHERM_c19760, sau:SA1348, sah:SaurJH1_1608, sau:SA1346, sau:SA0512

Subsystem: Valine, leucine and isoleucine degradation